Inositol phosphate metabolism in an organism or community that the file does not name
Subsystem of gapfilled_cpd00017_c0 (C-CoMP-STC/GEM-mit1002), a genome-scale metabolic model of an organism or community that the file does not name. It holds 3 reactions and 1 gene.
The model file names no subsystems; reactions are grouped by the subsystem or pathway that their identifiers have in BiGG, VMH, KEGG or MetaCyc, so a group may be only a fragment of its pathway.

1. 1D-myo-Inositol 1-phosphate phosphohydrolase (rxn00881_c0), EC 3.1.3.25
   H2O + Inositol 1-phosphate → Phosphate + L-Inositol  (cytosol)
   Genes: 2709

2. 1D-myo-Inositol 4-phosphate phosphohydrolase (rxn00882_c0), EC 3.1.3.25
   H2O + Inositol 4-phosphate → Phosphate + L-Inositol  (cytosol)
   Genes: 2709

3. 3D-(3,5/4)-Trihydroxycyclohexane-1,2-dione acylhydrolase (decyclizing) (rxn12147_c0), EC 3.7.1.-, 3.7.1.22
   H+ + 5-Deoxy glucuronic acid → H2O + DKDI  (cytosol)